One subsystem of Leptolyngbya_sp.O-77 (paromita98/RECONSTRUCTION-OF-GENOME-SCALE-METABOLIC-MODEL), a genome-scale metabolic model of an organism or community that the file does not name: 37 reactions and 3 genes.

1. L-tyrosine carboxy-lyase (tyramine-forming), EC 4.1.1.28, 4.1.1.25
   H+ + L-Tyrosine -> CO2 + Tyramine  (cytosol)

2. Tyramine:oxygen oxidoreductase(deaminating)(flavin-containing), EC 1.4.3.21, 1.4.3.4, 1.4.3.9
   H2O + O2 + Tyramine -> NH3 + H2O2 + 4-Hydroxyphenylacetaldehyde  (cytosol)
   Genes: NZ_AP017367_1_2337807_2335879 or NZ_AP017367_1_3913643_3914974

3. 4-Hydroxyphenylethanol:NAD+ oxidoreductase, EC 1.1.1.1
   NAD + Tyrosol <-> H+ + NADH + 4-Hydroxyphenylacetaldehyde  (cytosol)
   Genes: NZ_AP017367_1_4647411_4644808

4. Ethanol:NAD+ oxidoreductase, EC 1.1.1.1
   NAD + Ethanol <-> H+ + NADH + Acetaldehyde  (cytosol)
   Genes: NZ_AP017367_1_4647411_4644808

5. Glycerol:NAD+ oxidoreductase, EC 1.1.1.1
   NAD + Glycerol <-> H+ + NADH + D-Glyceraldehyde  (cytosol)
   Genes: NZ_AP017367_1_4647411_4644808

6. 3,4-Dihydroxy-L-phenylalanine carboxy-lyase, EC 4.1.1.28, 4.1.1.25
   H+ + L-Dopa -> CO2 + Dopamine  (cytosol)

7. 4-(2-Aminoethyl)-1,2-benzenediol:oxygen oxidoreductase(deaminating)(flavin-containing), EC 1.4.3.21, 1.4.3.4, 1.4.3.9
   H2O + O2 + Dopamine -> NH3 + H2O2 + Protocatechuatealdehyde  (cytosol)
   Genes: NZ_AP017367_1_2337807_2335879 or NZ_AP017367_1_3913643_3914974

8. Retinol:NAD+ oxidoreductase, EC 1.1.1.1
   NAD + Retinol <-> H+ + NADH + Retinal  (cytosol)
   Genes: NZ_AP017367_1_4647411_4644808

9. Tryptamine:oxygen oxidoreductase(deaminating)(flavin-containing), EC 1.4.3.22
   H2O + O2 + Tryptamine -> NH3 + H2O2 + Indoleacetaldehyde  (cytosol)
   Genes: NZ_AP017367_1_2337807_2335879 or NZ_AP017367_1_3913643_3914974

10. Propane-1,3-diol:NAD+ 1-oxidoreductase, EC 1.1.1.1
   H+ + NADH + Propanal <-> NAD + Optal  (cytosol)
   Genes: NZ_AP017367_1_4647411_4644808

11. Aminoacetone:oxygen oxidoreductase(deaminating)(flavin-containing), EC 1.4.3.21, 1.4.3.4, 1.4.3.9
   H2O + O2 + Aminoacetone -> NH3 + 2-Oxopropanal + H2O2  (cytosol)
   Genes: NZ_AP017367_1_2337807_2335879 or NZ_AP017367_1_3913643_3914974

12. 4-[(1R)-2-Amino-1-hydroxyethyl]-1,2-benzenediol:oxygen oxidoreductase(deaminating)(flavin-containing), EC 1.4.3.21, 1.4.3.4, 1.4.3.9
   H2O + O2 + Arterenol -> NH3 + H2O2 + 3,4-Dihydroxymandelaldehyde  (cytosol)
   Genes: NZ_AP017367_1_2337807_2335879 or NZ_AP017367_1_3913643_3914974

13. 3,4-Dihydroxyphenylethyleneglycol:NAD+ oxidoreductase, EC 1.1.1.1
   NAD + 3,4-Dihydroxyphenylethyleneglycol <-> H+ + NADH + 3,4-Dihydroxymandelaldehyde  (cytosol)
   Genes: NZ_AP017367_1_4647411_4644808

14. Phenylethylalcohol:NAD+ oxidoreductase, EC 1.1.1.1
   NAD + 2-phenylethanol <-> H+ + NADH + alpha-Tolualdehyde  (cytosol)
   Genes: NZ_AP017367_1_4647411_4644808

15. Phenethylamine:oxygen oxidoreductase (deaminating), EC 1.4.3.21, 1.4.3.4, 1.4.3.9
   H2O + O2 + Phenethylamine -> NH3 + H2O2 + alpha-Tolualdehyde  (cytosol)
   Genes: NZ_AP017367_1_2337807_2335879 or NZ_AP017367_1_3913643_3914974

16. 5-Hydroxytryptamine:oxygen oxidoreductase(deaminating)(flavin-containing), EC 1.4.3.21, 1.4.3.4, 1.4.3.9
   H2O + O2 + Serotonin -> NH3 + H2O2 + 5-Hydroxyindoleacetaldehyde  (cytosol)
   Genes: NZ_AP017367_1_2337807_2335879 or NZ_AP017367_1_3913643_3914974

17. 4-[(1R)-1-Hydroxy-2-(methylamino)ethyl]-1,2-benzenediol:oxygen oxidoreductase(deaminating)(flavin-containing), EC 1.4.3.21, 1.4.3.4, 1.4.3.9
   H2O + O2 + L-Adrenaline -> H2O2 + Methanamine + 3,4-Dihydroxymandelaldehyde  (cytosol)
   Genes: NZ_AP017367_1_2337807_2335879 or NZ_AP017367_1_3913643_3914974

18. N-Acetylputrescine:oxygen oxidoreductase(deaminating)(flavin-containing), EC 1.4.3.21, 1.4.3.4, 1.4.3.9
   H2O + O2 + N-Acetylputrescine -> NH3 + H2O2 + N4-Acetylaminobutanal  (cytosol)
   Genes: NZ_AP017367_1_2337807_2335879 or NZ_AP017367_1_3913643_3914974

19. N-Methylhistamine:oxygen oxidoreductase (deaminating) (copper-containing), EC 1.4.3.21, 1.4.3.4, 1.4.3.9
   H2O + O2 + 3-Methylhistamine -> NH3 + H2O2 + Methylimidazoleacetaldehyde  (cytosol)
   Genes: NZ_AP017367_1_2337807_2335879 or NZ_AP017367_1_3913643_3914974

20. rxn03282, EC 1.1.1.1
   NAD + 5beta-Cholestane-3alpha,7alpha,26-triol <-> H+ + NADH + 3alpha,7alpha-Dihydroxy-5beta-cholestan-26-al  (cytosol)
   Genes: NZ_AP017367_1_4647411_4644808

21. 3-Methoxytyramine:oxygen oxidoreductase (deaminating) (copper-containing), EC 1.4.3.21, 1.4.3.4, 1.4.3.9
   H2O + O2 + 3-Methoxytyramine -> NH3 + H2O2 + 3-Methoxy-4-hydroxyphenylacetaldehyde  (cytosol)
   Genes: NZ_AP017367_1_2337807_2335879 or NZ_AP017367_1_3913643_3914974

22. L-Normetanephrine:oxygen oxidoreductase (deaminating) (copper-containing), EC 1.4.3.21, 1.4.3.4, 1.4.3.9
   H2O + O2 + L-Normetanephrine -> NH3 + H2O2 + 3-Methoxy-4-hydroxyphenylglycolaldehyde  (cytosol)
   Genes: NZ_AP017367_1_2337807_2335879 or NZ_AP017367_1_3913643_3914974

23. L-Metanephrine:oxygen oxidoreductase (deaminating) (flavin-containing), EC 1.4.3.21, 1.4.3.4, 1.4.3.9
   H2O + O2 + L-Metanephrine -> H2O2 + Methanamine + 3-Methoxy-4-hydroxyphenylglycolaldehyde  (cytosol)
   Genes: NZ_AP017367_1_2337807_2335879 or NZ_AP017367_1_3913643_3914974

24. 3-Hydroxykynurenamine:oxygen oxidoreductase(deaminating)(flavin-containing), EC 1.4.3.21, 1.4.3.4, 1.4.3.9
   O2 + 3-Hydroxykynurenamine -> NH3 + H2O2 + Quinoline-4,8-diol  (cytosol)
   Genes: NZ_AP017367_1_2337807_2335879 or NZ_AP017367_1_3913643_3914974

25. 5-Hydroxykynurenamine:oxygen oxidoreductase(deaminating)(flavin-containing), EC 1.4.3.21, 1.4.3.4, 1.4.3.9
   O2 + 5-Hydroxykynurenamine -> NH3 + H2O2 + Quinoline-4,6-diol  (cytosol)
   Genes: NZ_AP017367_1_2337807_2335879 or NZ_AP017367_1_3913643_3914974

26. 3-Methylbutanol:NAD(P) oxidoreductase, EC 1.1.1.1
   NAD + Isoamyl alcohol <-> H+ + NADH + 3-Methylbutanal  (cytosol)
   Genes: NZ_AP017367_1_4647411_4644808

27. 1-hydroxymethylnaphthalene:NAD+ oxidoreductase, EC 1.1.1.1
   NAD + 1-Naphthalenemethanol <-> H+ + NADH + 1-Naphthaldehyde  (cytosol)
   Genes: NZ_AP017367_1_4647411_4644808

28. (2-naphthyl)methanol:NAD+ oxidoreductase, EC 1.1.1.1
   NAD + (2-Naphthyl)methanol <-> H+ + NADH + 2-Naphthaldehyde  (cytosol)
   Genes: NZ_AP017367_1_4647411_4644808

29. Trichloroethanol:NAD+ oxidoreductase, EC 1.1.1.1
   H+ + NADH + Chloral hydrate -> H2O + NAD + Trichloroethanol  (cytosol)
   Genes: NZ_AP017367_1_4647411_4644808

30. alcophosphamide:NAD+ oxidoreductase, EC 1.1.1.1
   H+ + NADH + Aldophosphamide <-> NAD + Alcophosphamide  (cytosol)
   Genes: NZ_AP017367_1_4647411_4644808

31. 2-phenyl-1,3-propanediol monocarbamate:NAD+ oxidoreductase, EC 1.1.1.1
   NAD + 2-Phenyl-1,3-propanediol monocarbamate <-> H+ + NADH + 3-Carbamoyl-2-phenylpropionaldehyde  (cytosol)
   Genes: NZ_AP017367_1_4647411_4644808

32. 4-hydroxy-5-phenyltetrahydro-1,3-oxazin-2-one:NAD+ oxidoreductase, EC 1.1.1.1
   NAD + 4-Hydroxy-5-phenyltetrahydro-1,3-oxazin-2-one <-> H+ + NADH + 5-Phenyl-1,3-oxazinane-2,4-dione  (cytosol)
   Genes: NZ_AP017367_1_4647411_4644808

33. didemethylcitalopram:oxygen oxidoreductase(deaminating)(flavin-containing), EC 1.4.3.21, 1.4.3.4, 1.4.3.9
   H2O + O2 + Didemethylcitalopram -> NH3 + H2O2 + Citalopram aldehyde  (cytosol)
   Genes: NZ_AP017367_1_2337807_2335879 or NZ_AP017367_1_3913643_3914974

34. Citalopram:oxygen oxidoreductase(deaminating)(flavin-containing), EC 1.4.3.21, 1.4.3.4, 1.4.3.9
   H2O + O2 + Citalopram -> H2O2 + (CH3)2NH + Citalopram aldehyde  (cytosol)
   Genes: NZ_AP017367_1_2337807_2335879 or NZ_AP017367_1_3913643_3914974

35. Demethylcitalopram:oxygen oxidoreductase(deaminating)(flavin-containing), EC 1.4.3.21, 1.4.3.4, 1.4.3.9
   H2O + O2 + Demethylcitalopram -> H2O2 + Methanamine + Citalopram aldehyde  (cytosol)
   Genes: NZ_AP017367_1_2337807_2335879 or NZ_AP017367_1_3913643_3914974

36. trans-3-Chloro-2-propene-1-ol:NAD+ oxidoreductase, EC 1.1.1.1
   NAD + trans-3-Chloro-2-propene-1-ol <-> H+ + NADH + 3-Chloroallyl aldehyde  (cytosol)
   Genes: NZ_AP017367_1_4647411_4644808

37. cis-3-Chloro-2-propene-1-ol:NAD+ oxidoreductase, EC 1.1.1.1
   NAD + cis-3-Chloro-2-propene-1-ol <-> H+ + NADH + cis-3-Chloroallyl aldehyde  (cytosol)
   Genes: NZ_AP017367_1_4647411_4644808

Subsystem: salidroside biosynthesis